# Alanine, aspartate and glutamate metabolism - Staphylococcus aureus subsp. aureus ST228/10497 (MRSA)
KEGG pathway sauj00250
Organism: Staphylococcus aureus subsp. aureus ST228/10497 (MRSA) (Prokaryotes > Bacteria > Bacilli > Staphylococcus)
Projected from a reference pathway through KEGG orthologs, so not all of it need apply to this organism.
Class: Metabolism > Amino acid metabolism

Reactions
- 4-Aminobutanoate <=> Succinate semialdehyde. 4-Aminobutanoate + 2-Oxoglutarate <=> Succinate semialdehyde + L-Glutamate (R01648, EC 2.6.1.19). Catalysed by 4-aminobutyrate aminotransferase: SAI2T2_1019460.
- L-Glutamate <=> Ammonia + 2-Oxoglutarate. L-Glutamate + NAD+ + H2O <=> 2-Oxoglutarate + Ammonia + NADH + H+ (R00243, EC 1.4.1.2). Catalysed by glutamate dehydrogenase: gudB (SAI2T2_1006710).
- L-Glutamate <=> Ammonia + 2-Oxoglutarate. L-Glutamate + NADP+ + H2O <=> 2-Oxoglutarate + Ammonia + NADPH + H+ (R00248, EC 1.4.1.13). Catalysed by glutamate synthase (NADPH) large chain: gltB (SAI2T2_1003450); glutamate synthase (NADPH) small chain: gltD (SAI2T2_1003460).
- L-Glutamine + 2-Oxoglutarate => L-Glutamate. 2 L-Glutamate + NADP+ <=> L-Glutamine + 2-Oxoglutarate + NADPH + H+ (R00114, EC 1.4.1.13). Catalysed by glutamate synthase (NADPH) large chain: gltB; glutamate synthase (NADPH) small chain: gltD.
- L-Glutamate => L-Glutamine. ATP + L-Glutamate + Ammonia <=> ADP + Orthophosphate + L-Glutamine (R00253, EC 6.3.1.2). Catalysed by glutamine synthetase: glnA (SAI2T2_1009450).
- L-Glutamine => Ammonia + L-Glutamate. L-Glutamine + H2O <=> L-Glutamate + Ammonia (R00256, EC 3.5.1.2, 6.3.5.5). Catalysed by carbamoyl-phosphate synthase large subunit: carB (SAI2T2_1008580); carbamoyl-phosphate synthase small subunit: pyrAA (SAI2T2_1008570); phosphoribosylformylglycinamidine synthase subunit PurQ / glutaminase: purQ (SAI2T2_1007580).
- L-Glutamine => Carbamoyl phosphate. 2 ATP + L-Glutamine + HCO3- + H2O <=> 2 ADP + Orthophosphate + L-Glutamate + Carbamoyl phosphate (R00575, EC 6.3.5.5). Catalysed by carbamoyl-phosphate synthase large subunit: carB; carbamoyl-phosphate synthase small subunit: pyrAA.
- 2-Oxoglutaramate => 2-Oxoglutarate. 2-Oxoglutaramate + H2O <=> 2-Oxoglutarate + Ammonia (R00269, EC 3.5.1.3). Catalysed by omega-amidase: SAI2T2_1014940.
- L-Glutamine => D-Glucosamine 6-phosphate. L-Glutamine + D-Fructose 6-phosphate <=> L-Glutamate + D-Glucosamine 6-phosphate (R00768, EC 2.6.1.16). Catalysed by glutamine---fructose-6-phosphate transaminase (isomerizing): glmS (SAI2T2_1015920).
- L-Glutamine => 5-Phosphoribosylamine. 5-Phosphoribosylamine + Diphosphate + L-Glutamate <=> L-Glutamine + 5-Phospho-alpha-D-ribose 1-diphosphate + H2O (R01072, EC 2.4.2.14). Catalysed by amidophosphoribosyltransferase: SAI2T2_1007600.
- (S)-1-Pyrroline-5-carboxylate <=> L-Glutamate. (S)-1-Pyrroline-5-carboxylate + NAD+ + 2 H2O <=> L-Glutamate + NADH + H+ (R00707, EC 1.2.1.88). Catalysed by 1-pyrroline-5-carboxylate dehydrogenase: rocA (SAI2T2_1019020).
- (S)-1-Pyrroline-5-carboxylate <=> L-Glutamate. (S)-1-Pyrroline-5-carboxylate + NADP+ + 2 H2O <=> L-Glutamate + NADPH + H+ (R00708, EC 1.2.1.88). Catalysed by 1-pyrroline-5-carboxylate dehydrogenase: rocA.
- Pyruvate => L-Alanine. L-Alanine + NAD+ + H2O <=> Pyruvate + Ammonia + NADH + H+ (R00396, EC 1.4.1.1). Catalysed by alanine dehydrogenase: ald2 (SAI2T2_1010410), ald (SAI2T2_1012490).
- 2-Oxosuccinamate => Oxaloacetate. 2-Oxosuccinamate + H2O <=> Oxaloacetate + Ammonia (R00348, EC 3.5.1.3). Catalysed by omega-amidase: SAI2T2_1014940.
- L-Asparagine => L-Aspartate. L-Asparagine + H2O <=> L-Aspartate + Ammonia (R00485, EC 3.5.1.1). Catalysed by L-asparaginase: ansA (SAI2T2_1010710).
- L-Aspartate => N6-(1,2-Dicarboxyethyl)-AMP. GTP + IMP + L-Aspartate <=> GDP + Orthophosphate + N6-(1,2-Dicarboxyethyl)-AMP (R01135, EC 6.3.4.4). Catalysed by adenylosuccinate synthase: purA (SAI2T2_1000140).
- N6-(1,2-Dicarboxyethyl)-AMP => Fumarate. N6-(1,2-Dicarboxyethyl)-AMP <=> Fumarate + AMP (R01083, EC 4.3.2.2). Catalysed by adenylosuccinate lyase: purB (SAI2T2_1014480).
- L-Aspartate => N-Carbamoyl-L-aspartate. Carbamoyl phosphate + L-Aspartate <=> Orthophosphate + N-Carbamoyl-L-aspartate (R01397, EC 2.1.3.2). Catalysed by aspartate carbamoyltransferase catalytic subunit: pyrB (SAI2T2_1008550).
- L-Aspartate => N-(L-Arginino)succinate. ATP + L-Citrulline + L-Aspartate <=> AMP + Diphosphate + N-(L-Arginino)succinate (R01954, EC 6.3.4.5). Catalysed by argininosuccinate synthase: argG (SAI2T2_1006740).
- N-(L-Arginino)succinate => Fumarate. N-(L-Arginino)succinate <=> Fumarate + L-Arginine (R01086, EC 4.3.2.1). Catalysed by argininosuccinate lyase: argH (SAI2T2_1006730).
